Path2Models BMID000000141616: Methane metabolism
Organism: Flavobacterium psychrophilum (strain JIP02/86 / ATCC 49511)
19 reactions and 24 genes.
The model assigns no subsystems; reactions are grouped by the KEGG pathway of their KEGG reaction, so a group may be only a fragment of its pathway. Arrows are two-way because the pipeline did not curate directions.

1. D-fructose-1,6-bisphosphate D-glyceraldehyde-3-phosphate-lyase (glycerone-phosphate-forming), EC 4.1.2.13
   D-fructofuranose 1,6-bisphosphate(4-) ⇌ D-glyceraldehyde 3-phosphate + glycerone phosphate  (intracellular)
   Genes: FP0323

2. ATP:D-fructose-6-phosphate 1-phosphotransferase, EC 2.7.1.11
   H(+) + D-fructofuranose 1,6-bisphosphate(4-) + ADP ⇌ ATP + beta-D-fructofuranose 6-phosphate(2-)  (intracellular)
   Genes: FP1614 or FP0299 or MetaCyc_GJEP_2819_MONOMER

3. D-Fructose-1,6-bisphosphate 1-phosphohydrolase, EC 3.1.3.11
   H2O + D-fructofuranose 1,6-bisphosphate(4-) ⇌ beta-D-fructofuranose 6-phosphate(2-) + phosphate  (intracellular)
   Genes: FP0299 or FP1614

4. Acetate:CoA ligase (AMP-forming), EC 6.2.1.1
   diphosphate(3-) + AMP + acetyl-CoA(4-) ⇌ CoA + acetate + ATP  (intracellular)
   Genes: FP0942

5. (S)-malate:NAD+ oxidoreductase, EC 1.1.1.299, 1.1.1.37, 1.1.1.38
   H(+) + NADH(2-) + oxaloacetate ⇌ NAD(+) + (S)-malate  (intracellular)
   Genes: FP0528 or MetaCyc_GJEP_926_MONOMER

6. 3-Phospho-D-glycerate:NAD+ 2-oxidoreductase, EC 1.1.1.95
   H(+) + NADH(2-) + 3-phospho-hydroxypyruvate ⇌ 3-phospho-D-glycerate + NAD(+)  (intracellular)
   Genes: FP0064 or FP0639 or MetaCyc_GJEP_1127_MONOMER

7. 2-Phospho-D-glycerate 2,3-phosphomutase, EC 5.4.2.1, 5.4.2.4
   3-phospho-D-glycerate ⇌ 2-phospho-D-glycerate  (intracellular)
   Genes: FP2135 or MetaCyc_GJEP_2545_MONOMER

8. 2-phospho-D-glycerate hydro-lyase (phosphoenolpyruvate-forming), EC 4.2.1.11
   H2O + phosphoenolpyruvate ⇌ 2-phospho-D-glycerate  (intracellular)
   Genes: FP1309

9. methanol:NAD+ oxidoreductase, EC 1.1.1.244
   H(+) + NADH(2-) + formaldehyde ⇌ methanol + NAD(+)  (intracellular)
   Genes: FP1730

10. Methanol:oxygen oxidereductase, EC 1.1.3.13
   hydrogen peroxide + formaldehyde ⇌ methanol + dioxygen  (intracellular)
   Genes: FP1730

11. methanol:ferricytochrome-c oxidoreductase, EC 1.1.2.7
   2 H(+) + 2 ferrocytochrome c + formaldehyde ⇌ methanol + 2 ferricytochrome c  (intracellular)
   Genes: FP1730

12. 3-Phosphoserine:2-oxoglutarate aminotransferase, EC 2.6.1.52
   2-oxoglutarate + O-phospho-L-serine ⇌ 3-phospho-hydroxypyruvate + L-glutamate  (intracellular)
   Genes: FP0640

13. phosphate:oxaloacetate carboxy-lyase (adding phosphate;phosphoenolpyruvate-forming), EC 4.1.1.31
   H(+) + oxaloacetate + phosphate ⇌ CO(2) + H2O + phosphoenolpyruvate  (intracellular)
   Genes: FP2375

14. pyruvate:ferredoxin 2-oxidoreductase (CoA-acetylating), EC 1.2.7.-, 1.2.7.1
   H(+) + CO(2) + reduced ferredoxin + acetyl-CoA(4-) ⇌ CoA + oxidized ferredoxin + pyruvate  (intracellular)
   Genes: FP0337 or FP0706 or FP1384 or FP1385 or FP1735

15. ATP:pyruvate,water phosphotransferase, EC 2.7.9.2
   H2O + pyruvate + ATP ⇌ 2 H(+) + AMP + phosphoenolpyruvate + phosphate  (intracellular)
   Genes: FP0204

16. O-phospho-L-serine phosphohydrolase, EC 3.1.3.2, 3.1.3.26, 3.1.3.3, 3.1.3.8
   H2O + O-phospho-L-serine ⇌ L-serine + phosphate  (intracellular)

17. 5,10-Methylenetetrahydrofolate:glycine hydroxymethyltransferase, EC 2.1.2.1
   (6R)-5,10-methylenetetrahydrofolate + H2O + glycine ⇌ L-serine + (6S)-5,6,7,8-tetrahydrofolate  (intracellular)
   Genes: FP0681 or FP0836

18. 5,10-methylenetetrahydromethanopterin:glycine hydroxymethyltransferase, EC 2.1.2.-, 2.1.2.1
   H2O + glycine + 5,10-methylenetetrahydromethanopterin(3-) ⇌ L-serine + 5,6,7,8-tetrahydromethanopterin(3-)  (intracellular)
   Genes: FP0681

19. L-Serine:glyoxylate aminotransferase, EC 2.6.1.45
   L-serine + glyoxylate ⇌ glycine + 3-hydroxypyruvate  (intracellular)
   Genes: FP0681

Genes: FP0323, FP1309, FP2135, MetaCyc_GJEP_2545_MONOMER, FP1614, FP0299, MetaCyc_GJEP_2819_MONOMER, FP0942, FP0528, MetaCyc_GJEP_926_MONOMER, FP0064, FP0639, MetaCyc_GJEP_1127_MONOMER, FP0640, FP0681, FP0836, FP1730, FP0337, FP0706, FP1384, FP1385, FP1735, FP2375, FP0204